76123.5 (emmamglass/Bacterial_Pathogens_GENRE_Database): Amino sugar and nucleotide sugar metabolism
Organism: Hoylesella enoeca
17 reactions and 28 genes.
The model file names no subsystems; reactions are grouped by the subsystem or pathway that their identifiers have in BiGG, VMH, KEGG or MetaCyc, so a group may be only a fragment of its pathway.
Gene identifiers with a prefix, such as gba:J421_6020, appear to be sequence matches in KEGG and can belong to other species.

1. beta-D-glucosaminide glucosaminohydrolase (rxn15289_c), EC 3.2.1.165
   H2O -> beta-D-Glucosamine  (cytosol)
   Genes: gba:J421_6020 or sus:Acid_7527

2. Udp-4-Deoxy-4-Formamido-L-Arabinose:Undecaprenyl-Phosphate 4-Deoxy-4-Formamido-L-Arabinosyltransferase (rxn07476_c), EC 2.4.2.-, 2.7.8.30
   Undecaprenylphosphate + UDP-L-Ara4FN + H+ <-> Undecaprenyl phosphate alpha-L-Ara4FN + UDP  (cytosol)
   Genes: pchi:PC41400_01305 or dax:FDQ92_14875 or dao:Desac_2864

3. Atp:D-Glucosamine 6-Phosphotransferase (rxn31936_c), EC 2.7.1.1, 2.7.1.8
   GLUM + ATP <-> D-Glucosamine phosphate + ADP + H+  (cytosol)
   Genes: pgi:PG_1100

4. D-Glucosamine-6-Phosphate Aminohydrolase (Ketol Isomerizing) (rxn15061_c), EC 3.5.99.6
   H2O + D-Glucosamine phosphate <-> NH3 + 6-O-phosphonato-beta-D-fructofuranose  (cytosol)
   Genes: peo:AS203_02660 or peo:AS203_02655

5. chitobiose N-acetylglucosaminohydrolase (rxn15005_c), EC 3.2.1.52
   Chitobiose + H2O <-> 2 N-Acetyl-beta-D-glucosamine  (cytosol)
   Genes: ark:D6B99_12610 or pth:PTH_2281 or mrub:DEO27_011505 or peo:AS203_06350 or abra:BN85314460 or gdj:Gdia_1396 or peo:AS203_03695 or peo:AS203_07780

6. N-acetyl-D-glucosamine 2-epimerase (rxn15161_c), EC 5.1.3.8
   N-Acetyl-beta-D-glucosamine <-> N-Acetyl-D-mannosamine  (cytosol)
   Genes: peo:AS203_02630

7. N-Acetylneuraminate pyruvate-lyase (N-acetyl-D-mannosamine-forming) (rxn15267_c), EC 4.1.3.3
   5-acetamido-3,5-dideoxy-D-glycero-beta-D-galacto-non-2-ulopyranosonate <-> N-Acetyl-D-mannosamine + Pyruvate  (cytosol)
   Genes: peo:AS203_02635

8. alpha-L-arabinan arabinofuranohydrolase (rxn15247_c), EC 3.2.1.55
   H2O -> alpha-L-Arabinose  (cytosol)
   Genes: bun:Bun01g_04010

9. [1,4-(N-Acetyl-beta-D-glucosaminyl)]n glycanohydrolase (rxn06152_c), EC 3.2.1.14
   H2O <-> N-Acetyl-D-glucosaminide  (cytosol)
   Genes: roc:HF520_08005

10. [1,4-(N-Acetyl-beta-D-glucosaminyl)]n glycanohydrolase (rxn15160_c), EC 3.2.1.14
   H2O -> N-Acetyl-beta-D-glucosamine  (cytosol)
   Genes: roc:HF520_08005

11. UDP-N-acetylmuramate:NADP+ oxidoreductase (rxn02285_c), EC 1.1.1.158, 1.3.1.98
   NADP + UDP-MurNAc <-> UDP-N-acetylglucosamine enolpyruvate + NADPH + H+  (cytosol)
   Genes: lpk:LACPI_1000 or peo:AS203_02490

12. UDP-N-acetylmuramate:NADP+ oxidoreductase (rxn02284_c), EC 1.1.1.158, 1.3.1.98
   UDP-MurNAc + NAD <-> NADH + H+ + UDP-N-acetylglucosamine enolpyruvate  (cytosol)
   Genes: lpk:LACPI_1000 or peo:AS203_02490

13. N-Acetylmuramate 6-Phosphate Hydro-Lyase (N-Acetyl-D-Glucosamine 6-Phosphate Forming) (rxn15745_c), EC 4.2.1.126
   2-acetamido-3-O-[(1R)-1-carboxylatoethyl]-2-deoxy-6-O-phosphonato-beta-D-glucopyranose + H2O <-> N-Acetyl-D-glucosamine 6-phosphate + D-Lactate  (cytosol)
   Genes: peo:AS203_01270

14. CTP:pseudaminate cytidylyltransferase (rxn16684_c), EC 2.7.7.81
   5,7-Bis(acetylamino)-3,5,7,9-tetradeoxy-L-glycero-alpha-L-manno-2-nonulopyranosonic acid + CTP -> CMP-5,7-diacetamido-3,5,7,9-tetradeoxy-L-glycero-alpha-L-manno-non-2-ulopyranosonate + PPi + H+  (cytosol)
   Genes: tfo:BFO_0116

15. Phosphoenolpyruvate:Udp-N-Acetyl-D-Glucosamine 1-Carboxyvinyl-Transferase (rxn00461_c), EC 2.5.1.7
   UDP-N-acetylglucosamine + Phosphoenolpyruvate -> UDP-N-acetylglucosamine enolpyruvate + Phosphate  (cytosol)
   Genes: peo:AS203_10570 or gob:Gobs_3103

16. UDP-N-acetyl-D-glucosamine 2-epimerase (rxn00297_c), EC 5.1.3.14
   UDP-N-acetylglucosamine <-> UDP-N-acetyl-D-mannosamine  (cytosol)
   Genes: peo:AS203_08065

17. Chitin Amidohydrolase (rxn09401_c), EC 3.5.1.41
   Chitin + H2O <-> Chitosan + Acetate + H+  (cytosol)
   Genes: bcr:BCAH187_A1959